Metabolic pathways - Malassezia restricta (part 6 of 7)
KEGG pathway mrt01100
Organism: Malassezia restricta (Eukaryotes > Fungi > Basidiomycetes > Malasseziomycetes)
Projected from a reference pathway through KEGG orthologs, so not all of it need apply to this organism.

Further reactions:
Chitin <=> N-Acetyl-D-glucosamine. Chitin + H2O <=> N-Acetyl-D-glucosamine + Chitin (R01206, EC 3.2.1.14). Catalysed by chitinase: MRET_3048.
Chitin <=> Chitosan. Chitin + n H2O <=> Chitosan + n Acetate (R02333, EC 3.5.1.41). Catalysed by chitin deacetylase: MRET_2184.
Chitin <=> Chitobiose. Chitin + H2O <=> Chitobiose + Chitin (R02334, EC 3.2.1.14). Catalysed by chitinase: MRET_3048.
Uroporphyrinogen I <=> Coproporphyrinogen I. Uroporphyrinogen I <=> Coproporphyrinogen I + 4 CO2 (R04972, EC 4.1.1.37). Catalysed by uroporphyrinogen decarboxylase: MRET_0196.
Heme <=> Cytochrome c. Cytochrome c <=> Apocytochrome c + Heme (R02480, EC 4.4.1.17). Catalysed by cytochrome c heme-lyase: MRET_1670, MRET_4211.
Heme <=> Heme O. Heme + H2O + trans,trans-Farnesyl diphosphate <=> Heme O + Diphosphate (R07411, EC 2.5.1.141). Catalysed by heme o synthase: MRET_3280.
Heme O <=> Heme A. Heme O + H2O + 2 Acceptor <=> Heme A + 2 Reduced acceptor (R07412, EC 1.17.99.9). Catalysed by heme a synthase: MRET_0224.
Hydroxyproline <=> L-1-Pyrroline-3-hydroxy-5-carboxylate. Hydroxyproline + NAD+ <=> L-1-Pyrroline-3-hydroxy-5-carboxylate + NADH + H+ (R03291, EC 1.5.1.2). Catalysed by pyrroline-5-carboxylate reductase: MRET_3091.
Hydroxyproline <=> L-1-Pyrroline-3-hydroxy-5-carboxylate. Hydroxyproline + NADP+ <=> L-1-Pyrroline-3-hydroxy-5-carboxylate + NADPH + H+ (R03293, EC 1.5.1.2). Catalysed by pyrroline-5-carboxylate reductase: MRET_3091.
alpha-D-Ribose 1-phosphate <=> D-Ribose 5-phosphate (R01057, EC 5.4.2.2). Catalysed by phosphoglucomutase: MRET_2989.
UMP <=> Uridine. UMP + H2O <=> Uridine + Orthophosphate (R00963, EC 3.1.3.5). Catalysed by 5'-nucleotidase: MRET_2336.
UMP <=> Uracil. UMP + Diphosphate <=> Uracil + 5-Phospho-alpha-D-ribose 1-diphosphate (R00966, EC 2.4.2.9). Catalysed by uracil phosphoribosyltransferase: MRET_2256.
UMP <=> Uridine. UTP + Uridine <=> UDP + UMP (R00967). Catalysed by uridine kinase: MRET_1955.
UMP <=> Uridine. GTP + Uridine <=> GDP + UMP (R00968, EC 2.7.1.48). Catalysed by uridine kinase: MRET_1955.
UMP <=> Uridine. ITP + Uridine <=> IDP + UMP (R00970). Catalysed by uridine kinase: MRET_1955.
UMP <=> Uridine. dGTP + Uridine <=> dGDP + UMP (R01880). Catalysed by uridine kinase: MRET_1955.
UMP <=> Uridine. dTTP + Uridine <=> dTDP + UMP (R02097). Catalysed by uridine kinase: MRET_1955.
UMP <=> Uridine. dCTP + Uridine <=> dCDP + UMP (R02327). Catalysed by uridine kinase: MRET_1955.
UMP <=> Uridine. dUTP + Uridine <=> dUDP + UMP (R02332). Catalysed by uridine kinase: MRET_1955.
Riboflavin <=> FMN. FMN + H2O <=> Riboflavin + Orthophosphate (R00548, EC 3.1.3.2). Catalysed by low molecular weight phosphotyrosine protein phosphatase: MRET_3109.
Thiamin diphosphate <=> Thiamin triphosphate. Thiamin diphosphate + ADP <=> Thiamin triphosphate + AMP (R11319, EC 2.7.4.3). Catalysed by adenylate kinase: MRET_4315.
1-Phosphatidyl-D-myo-inositol <=> Inositol 1-phosphate. 1-Phosphatidyl-D-myo-inositol + H2O <=> Inositol 1-phosphate + 1,2-Diacyl-sn-glycerol (R03332, EC 3.1.4.11, 3.1.4.3). Catalysed by phospholipase C: MRET_1405, MRET_1406, MRET_1407, MRET_1408, MRET_2365, MRET_3088, MRET_3356; phosphatidylinositol phospholipase C, delta: MRET_0520.
Inositol 1-phosphate <=> myo-Inositol. Inositol 1-phosphate + H2O <=> myo-Inositol + Orthophosphate (R01185, EC 3.1.3.25). Catalysed by myo-inositol-1(or 4)-monophosphatase: MRET_2910.
myo-Inositol + CDP-diacylglycerol <=> 1-Phosphatidyl-D-myo-inositol. CDP-diacylglycerol + myo-Inositol <=> CMP + 1-Phosphatidyl-D-myo-inositol (R01802, EC 2.7.8.11). Catalysed by CDP-diacylglycerol--inositol 3-phosphatidyltransferase: MRET_0258.
1-Phosphatidyl-D-myo-inositol <=> 1-Phosphatidyl-1D-myo-inositol 3-phosphate. ATP + 1-Phosphatidyl-D-myo-inositol <=> ADP + 1-Phosphatidyl-1D-myo-inositol 3-phosphate (R03362, EC 2.7.1.137). Catalysed by phosphatidylinositol 3-kinase: MRET_2991.
1-Phosphatidyl-D-myo-inositol <=> 1-Phosphatidyl-1D-myo-inositol 4-phosphate. 1-Phosphatidyl-1D-myo-inositol 4-phosphate + H2O <=> 1-Phosphatidyl-D-myo-inositol + Orthophosphate (R11680, EC 3.1.3.-). Catalysed by phosphatidylinositol 4-phosphatase: MRET_1485.
1-Phosphatidyl-1D-myo-inositol 4-phosphate <=> 1-Phosphatidyl-D-myo-inositol 4,5-bisphosphate. 1-Phosphatidyl-D-myo-inositol 4,5-bisphosphate + H2O <=> 1-Phosphatidyl-1D-myo-inositol 4-phosphate + Orthophosphate (R04404, EC 3.1.3.36). Catalysed by synaptojanin: MRET_2711.
(GlcN)1 (Ino(acyl)-P)1 (Man)4 (EtN)1 (P)1 <=> (GlcN)1 (Ino(acyl)-P)1 (Man)4 (EtN)2 (P)2. Phosphatidylethanolamine + G00140 <=> 1,2-Diacyl-sn-glycerol + G00141 (R05923, EC 2.7.-.-). Catalysed by GPI ethanolamine phosphate transferase 2/3 subunit F: MRET_1082; GPI ethanolamine phosphate transferase 3 subunit O: MRET_2239.
(GlcN)1 (Ino(acyl)-P)1 (Man)4 (EtN)2 (P)2 <=> (GlcN)1 (Ino(acyl)-P)1 (Man)4 (EtN)3 (P)3. Phosphatidylethanolamine + G00141 <=> 1,2-Diacyl-sn-glycerol + G00151 (R05924, EC 2.7.-.-). Catalysed by GPI ethanolamine phosphate transferase 2/3 subunit F: MRET_1082.
2-Polyprenyl-6-methoxyphenol <=> 2-Polyprenyl-6-methoxy-1,4-benzoquinone. 2-Polyprenyl-6-methoxyphenol + Oxygen <=> 2-Polyprenyl-6-methoxy-1,4-benzoquinone + H2O (R08773, EC 1.14.13.-). Catalysed by 4-hydroxy-3-polyprenylbenzoate 5-hydroxylase / 2-methoxy-6-polyprenylphenol 4-hydroxylase: MRET_3437.
2-Polyprenyl-6-methoxy-1,4-benzoquinone <=> 2-Polyprenyl-3-methyl-6-methoxy-1,4-benzoquinone. 2-Polyprenyl-6-methoxy-1,4-benzoquinone + S-Adenosyl-L-methionine <=> 2-Polyprenyl-3-methyl-6-methoxy-1,4-benzoquinone + S-Adenosyl-L-homocysteine (R08774). Catalysed by 2-methoxy-6-polyprenyl-1,4-benzoquinol methylase: MRET_2032.
2-Polyprenyl-3-methyl-6-methoxy-1,4-benzoquinone <=> 2-Polyprenyl-3-methyl-5-hydroxy-6-methoxy-1,4-benzoquinone. 2-Polyprenyl-3-methyl-6-methoxy-1,4-benzoquinone + Reduced acceptor + Oxygen <=> 2-Polyprenyl-3-methyl-5-hydroxy-6-methoxy-1,4-benzoquinone + Acceptor + H2O (R08775, EC 1.14.13.-). Catalysed by 3-demethoxyubiquinol 3-hydroxylase: MRET_0051.
alpha,alpha-Trehalose <=> D-Glucose. alpha,alpha-Trehalose + H2O <=> 2 D-Glucose (R00010, EC 3.2.1.28). Catalysed by alpha,alpha-trehalase: MRET_2528.
UDP-glucose <=> alpha,alpha'-Trehalose 6-phosphate. UDP-glucose + alpha-D-Glucose 6-phosphate <=> UDP + alpha,alpha'-Trehalose 6-phosphate (R02737, EC 2.4.1.15). Catalysed by trehalose 6-phosphate synthase: MRET_1970; trehalose 6-phosphate synthase/phosphatase: MRET_4038.
alpha,alpha'-Trehalose 6-phosphate <=> alpha,alpha-Trehalose. alpha,alpha'-Trehalose 6-phosphate + H2O <=> alpha,alpha-Trehalose + Orthophosphate (R02778, EC 3.1.3.12). Catalysed by trehalose 6-phosphate synthase/phosphatase: MRET_4038.
UDP-glucose <=> 1,3-beta-D-Glucan. UDP-glucose + 1,3-beta-D-Glucan <=> UDP + 1,3-beta-D-Glucan (R03118, EC 2.4.1.34). Catalysed by 1,3-beta-glucan synthase: MRET_0993.
1,3-beta-D-Glucan <=> D-Glucose. 1,3-beta-D-Glucan + H2O <=> D-Glucose + 1,3-beta-D-Glucan (R00308, EC 3.2.1.58). Catalysed by glucan 1,3-beta-glucosidase: MRET_0071, MRET_2471, MRET_2793.
D-Glucuronolactone <=> D-Glucarate. D-Glucuronolactone + NAD+ + 2 H2O <=> D-Glucarate + NADH + H+ (R02957, EC 1.2.1.3). Catalysed by aldehyde dehydrogenase (NAD+): MRET_3625.
O-Succinyl-L-homoserine <=> 2-Oxobutanoate. O-Succinyl-L-homoserine + H2O <=> 2-Oxobutanoate + Succinate + Ammonia (R00999, EC 2.5.1.48). Catalysed by cystathionine gamma-synthase: MRET_2354.
O-Succinyl-L-homoserine <=> L-Homocysteine. O-Succinyl-L-homoserine + Hydrogen sulfide <=> L-Homocysteine + Succinate (R01288, EC 2.5.1.48). Catalysed by cystathionine gamma-synthase: MRET_2354.
Indole-3-acetaldehyde <=> Indole-3-acetate. Indole-3-acetaldehyde + NAD+ + H2O <=> Indole-3-acetate + NADH + H+ (R02678, EC 1.2.1.3). Catalysed by aldehyde dehydrogenase (NAD+): MRET_3625.
L-Tryptophan <=> Indolepyruvate. L-Tryptophan + 2-Oxoglutarate <=> Indolepyruvate + L-Glutamate (R00684, EC 2.6.1.27). Catalysed by tryptophan aminotransferase: MRET_0487.
L-Kynurenine <=> 4-(2-Aminophenyl)-2,4-dioxobutanoate. L-Kynurenine + 2-Oxoglutarate <=> 4-(2-Aminophenyl)-2,4-dioxobutanoate + L-Glutamate (R01956, EC 2.6.1.7). Catalysed by kynurenine aminotransferase: MRET_1502.
Nicotinate D-ribonucleotide <=> Nicotinate. Nicotinate D-ribonucleotide + Diphosphate + ADP + Orthophosphate <=> Nicotinate + 5-Phospho-alpha-D-ribose 1-diphosphate + ATP + H2O + H+ (R01724, EC 6.3.4.21). Catalysed by nicotinate phosphoribosyltransferase: MRET_2468.
Nicotinate D-ribonucleotide <=> Deamino-NAD+. Deamino-NAD+ + H2O <=> AMP + Nicotinate D-ribonucleotide (R03004, EC 3.6.1.22). Catalysed by NAD+ diphosphatase: MRET_4386.
Nicotinate D-ribonucleotide <=> Nicotinate D-ribonucleoside. Nicotinate D-ribonucleotide + H2O <=> Nicotinate D-ribonucleoside + Orthophosphate (R03346, EC 3.1.3.5, 3.1.3.-). Catalysed by 5'-nucleotidase: MRET_2336; pyrimidine and pyridine-specific 5'-nucleotidase: MRET_4106.
Nicotinate D-ribonucleotide <=> Nicotinate D-ribonucleoside. Nicotinate D-ribonucleotide + ADP <=> Nicotinate D-ribonucleoside + ATP (R03347, EC 2.7.1.173). Catalysed by nicotinamide/nicotinate riboside kinase: MRET_4384.
NAD+ <=> NADP+. ATP + NAD+ <=> ADP + NADP+ (R00104, EC 2.7.1.23). Catalysed by NAD+ kinase: MRET_3075.
NAD+ <=> Nicotinamide. NAD+ + Histone N6-acetyl-L-lysine + H2O <=> Nicotinamide + Histone-L-lysine + O-Acetyl-ADP-ribose + H+ (R10633, EC 2.3.1.286). Catalysed by NAD-dependent protein deacetylase sirtuin 2: MRET_1109; NAD-dependent protein deacetylase/lipoamidase sirtuin 4: MRET_3814.
NAD+ <=> Nicotinamide. NAD+ + Protein N6-acetyl-L-lysine + H2O <=> Nicotinamide + Protein lysine + O-Acetyl-ADP-ribose + H+ (R10634, EC 2.3.1.286). Catalysed by NAD-dependent protein deacetylase sirtuin 2: MRET_1109; NAD-dependent protein deacetylase/lipoamidase sirtuin 4: MRET_3814.
dGDP <=> dGTP. dGTP + Pyruvate <=> dGDP + Phosphoenolpyruvate (R01858, EC 2.7.1.40). Catalysed by pyruvate kinase: MRET_2401.
dGDP <=> dGMP. ATP + dGMP <=> ADP + dGDP (R02090, EC 2.7.4.8). Catalysed by guanylate kinase: MRET_3449.
dCDP <=> dCMP. ATP + dCMP <=> ADP + dCDP (R01665, EC 2.7.4.14). Catalysed by UMP-CMP kinase: MRET_4207.
Oxalate <=> Oxalyl-CoA. ATP + Oxalate + CoA <=> AMP + Diphosphate + Oxalyl-CoA (R01558, EC 6.2.1.8). Catalysed by oxalate---CoA ligase: MRET_2072.
D-Arginine <=> 5-Guanidino-2-oxopentanoate. D-Arginine + H2O + Oxygen <=> 5-Guanidino-2-oxopentanoate + Ammonia + Hydrogen peroxide (R02923, EC 1.4.3.3). Catalysed by D-amino-acid oxidase: MRET_0856.
Pyridoxal phosphate <=> Pyridoxamine phosphate. Pyridoxamine phosphate + H2O + Oxygen <=> Pyridoxal phosphate + Ammonia + Hydrogen peroxide (R00277, EC 1.4.3.5). Catalysed by pyridoxamine 5'-phosphate oxidase: MRET_0078.
Pyridoxamine phosphate <=> Pyridoxamine. ATP + Pyridoxamine <=> ADP + Pyridoxamine phosphate (R02493, EC 2.7.1.35). Catalysed by pyridoxine kinase: MRET_0849.
Pyridoxamine phosphate <=> Pyridoxamine. Pyridoxamine + Orthophosphate <=> Pyridoxamine phosphate + H2O (R02494, EC 3.1.3.74). Catalysed by pyridoxal phosphate phosphatase PHOSPHO2: MRET_0683.
O-Phospho-L-serine <=> L-Cysteine. O-Phospho-L-serine + Hydrogen sulfide <=> L-Cysteine + Orthophosphate (R07274, EC 2.5.1.47). Catalysed by cysteine synthase: MRET_0689, MRET_2195.
Thiamine <=> 5-(2-Hydroxyethyl)-4-methylthiazole + 4-Amino-5-hydroxymethyl-2-methylpyrimidine. Thiamine + H2O <=> 4-Amino-5-hydroxymethyl-2-methylpyrimidine + 5-(2-Hydroxyethyl)-4-methylthiazole + H+ (R02133, EC 3.5.99.2). Catalysed by hydroxymethylpyrimidine/phosphomethylpyrimidine kinase / thiaminase: MRET_4025.
4-Amino-5-aminomethyl-2-methylpyrimidine <=> 4-Amino-5-hydroxymethyl-2-methylpyrimidine. 4-Amino-5-aminomethyl-2-methylpyrimidine + H2O <=> 4-Amino-5-hydroxymethyl-2-methylpyrimidine + Ammonia (R09993, EC 3.5.99.2). Catalysed by hydroxymethylpyrimidine/phosphomethylpyrimidine kinase / thiaminase: MRET_4025.
Androstenedione <=> 5alpha-Androstane-3,17-dione. 5alpha-Androstane-3,17-dione + NADP+ <=> Androstenedione + NADPH + H+ (R10242, EC 1.3.1.22). Catalysed by 3-oxo-5-alpha-steroid 4-dehydrogenase 1: MRET_1430.
Estrone <=> Estradiol-17beta. Estradiol-17beta + NAD+ <=> Estrone + NADH + H+ (R02352, EC 1.1.1.62). Catalysed by 17beta-estradiol 17-dehydrogenase / very-long-chain 3-oxoacyl-CoA reductase: MRET_1973.
Estriol <=> 16alpha-Hydroxyestrone. Estriol + NAD+ <=> 16alpha-Hydroxyestrone + NADH + H+ (R04681, EC 1.1.1.62). Catalysed by 17beta-estradiol 17-dehydrogenase / very-long-chain 3-oxoacyl-CoA reductase: MRET_1973.
Estriol <=> 16alpha-Hydroxyestrone. Estriol + NADP+ <=> 16alpha-Hydroxyestrone + NADPH + H+ (R04682, EC 1.1.1.62). Catalysed by 17beta-estradiol 17-dehydrogenase / very-long-chain 3-oxoacyl-CoA reductase: MRET_1973.
Estrone <=> Estradiol-17beta. Estradiol-17beta + NADP+ <=> Estrone + NADPH + H+ (R02353, EC 1.1.1.62). Catalysed by 17beta-estradiol 17-dehydrogenase / very-long-chain 3-oxoacyl-CoA reductase: MRET_1973.
dTMP <=> dTDP. dTDP + H2O <=> dTMP + Orthophosphate (R02092, EC 3.6.1.5). Catalysed by Golgi apyrase: MRET_2664.
dTDP <=> dTTP. dTTP + H2O <=> dTDP + Orthophosphate (R02095, EC 3.6.1.5). Catalysed by Golgi apyrase: MRET_2664.
Thymidine <=> dTMP. dTMP + H2O <=> Thymidine + Orthophosphate (R01569, EC 3.1.3.5). Catalysed by 5'-nucleotidase: MRET_2336.
8-Amino-7-oxononanoate <=> 7,8-Diaminononanoate. Spermidine + 8-Amino-7-oxononanoate <=> N-(3-Aminopropyl)-4-aminobutanal + 7,8-Diaminononanoate (R13517, EC 2.6.1.127). Catalysed by bifunctional dethiobiotin synthetase / spermidine---8-amino-7-oxononanoate transaminase: MRET_0544.
7,8-Diaminononanoate <=> 8-Amino-7-(carboxyamino)nonanoate. 7,8-Diaminononanoate + CO2 <=> 8-Amino-7-(carboxyamino)nonanoate (R12933, EC 6.3.3.3). Catalysed by bifunctional dethiobiotin synthetase / spermidine---8-amino-7-oxononanoate transaminase: MRET_0544.
Biotin <=> Biotinyl-5'-AMP. ATP + Biotin <=> Diphosphate + Biotinyl-5'-AMP (R01074, EC 6.3.4.10, 6.3.4.11, 6.3.4.15, 6.3.4.9). Catalysed by biotin---protein ligase: MRET_1269.
Biotinyl-5'-AMP <=> Holo-[carboxylase]. Biotinyl-5'-AMP + Apo-[carboxylase] <=> AMP + Holo-[carboxylase] (R05145, EC 6.3.4.10, 6.3.4.11, 6.3.4.15, 6.3.4.9). Catalysed by biotin---protein ligase: MRET_1269.
Urea <=> HCO3-. Urea + 2 H2O <=> HCO3- + 2 Ammonia (R13420, EC 3.5.1.5). Catalysed by urease: MRET_2777.
HCO3- <=> CO2. HCO3- + H+ <=> CO2 + H2O (R10092, EC 4.2.1.1). Catalysed by carbonic anhydrase: MRET_2000.
Tetrahydrobiopterin <=> 7,8-Dihydrobiopterin. Tetrahydrobiopterin + NADP+ <=> 7,8-Dihydrobiopterin + NADPH + H+ (R11765, EC 1.5.1.3). Catalysed by dihydrofolate reductase: MRET_2380.
Very-long-chain acyl-CoA <=> Very-long-chain trans-2,3-dehydroacyl-CoA. Very-long-chain acyl-CoA + NADP+ <=> Very-long-chain trans-2,3-dehydroacyl-CoA + NADPH + H+ (R10828, EC 1.3.1.93). Catalysed by very-long-chain enoyl-CoA reductase: MRET_1151.
Sphinganine <=> Sphinganine 1-phosphate. ATP + Sphinganine <=> ADP + Sphinganine 1-phosphate (R02976, EC 2.7.1.91). Catalysed by sphingosine kinase: MRET_2774.
Sphinganine 1-phosphate <=> Ethanolamine phosphate. Sphinganine 1-phosphate <=> Ethanolamine phosphate + Hexadecanal (R02464, EC 4.1.2.27). Catalysed by sphinganine-1-phosphate aldolase: MRET_0739.
Sphinganine <=> Dihydroceramide. Dihydroceramide + H2O <=> Fatty acid + Sphinganine (R06518, EC 3.5.1.23). Catalysed by dihydroceramidase: MRET_2432.
Dihydroceramide <=> Phytoceramide. Dihydroceramide + 2 Ferrocytochrome b5 + Oxygen + 2 H+ <=> Phytoceramide + 2 Ferricytochrome b5 + H2O (R06526, EC 1.14.18.5). Catalysed by sphinganine C4-monooxygenase: MRET_1301.
Sphinganine <=> Sphinganine 1-phosphate. Sphinganine 1-phosphate + H2O <=> Sphinganine + Orthophosphate (R06520, EC 3.1.3.4, 3.1.3.-). Catalysed by dihydrosphingosine 1-phosphate phosphatase: MRET_2552.
Sphinganine <=> Phytosphingosine. Sphinganine + 2 Ferrocytochrome b5 + Oxygen + 2 H+ <=> Phytosphingosine + 2 Ferricytochrome b5 + H2O (R06525, EC 1.14.18.5). Catalysed by sphinganine C4-monooxygenase: MRET_1301.
Phytosphingosine <=> Phytoceramide. C26-CoA + Phytosphingosine <=> CoA + Phytoceramide (R06527, EC 2.3.1.297). Catalysed by very-long-chain ceramide synthase: MRET_0397, MRET_1159.
N-Acylsphingosine <=> Sphingomyelin. Sphingomyelin + H2O <=> N-Acylsphingosine + Choline phosphate (R02541, EC 3.1.4.12). Catalysed by sphingomyelin phosphodiesterase: MRET_0667, MRET_0668, MRET_3786, MRET_4277; sphingomyelin phosphodiesterase 2: MRET_0593.
S-(Hydroxymethyl)glutathione <=> S-Formylglutathione. S-(Hydroxymethyl)glutathione + NAD+ <=> S-Formylglutathione + NADH + H+ (R06983, EC 1.1.1.284). Catalysed by S-(hydroxymethyl)glutathione dehydrogenase / alcohol dehydrogenase: MRET_1278.
S-Formylglutathione <=> Formate. S-Formylglutathione + H2O <=> Formate + Glutathione (R00527, EC 3.1.2.12). Catalysed by S-formylglutathione hydrolase: MRET_1842.
5-Oxoproline <=> L-Glutamate. ATP + 5-Oxoproline + 2 H2O <=> ADP + Orthophosphate + L-Glutamate (R00251, EC 3.5.2.9). Catalysed by 5-oxoprolinase (ATP-hydrolysing): MRET_2077.
Propanoate <=> Propanoyl-CoA. ATP + Propanoate + CoA <=> AMP + Diphosphate + Propanoyl-CoA (R00925, EC 6.2.1.1). Catalysed by acetyl-CoA synthetase: MRET_1326.
D-Tagatose 6-phosphate <=> D-Tagatose 1,6-bisphosphate. D-Tagatose 6-phosphate + ATP <=> D-Tagatose 1,6-bisphosphate + ADP (R03236, EC 2.7.1.11). Catalysed by 6-phosphofructokinase 1: MRET_0018.
D-Tagatose 6-phosphate <=> D-Tagatose 1,6-bisphosphate. CTP + D-Tagatose 6-phosphate <=> CDP + D-Tagatose 1,6-bisphosphate (R03237, EC 2.7.1.11). Catalysed by 6-phosphofructokinase 1: MRET_0018.
D-Tagatose 6-phosphate <=> D-Tagatose 1,6-bisphosphate. UTP + D-Tagatose 6-phosphate <=> UDP + D-Tagatose 1,6-bisphosphate (R03238, EC 2.7.1.11). Catalysed by 6-phosphofructokinase 1: MRET_0018.
D-Tagatose 6-phosphate <=> D-Tagatose 1,6-bisphosphate. ITP + D-Tagatose 6-phosphate <=> IDP + D-Tagatose 1,6-bisphosphate (R03239, EC 2.7.1.11). Catalysed by 6-phosphofructokinase 1: MRET_0018.
myo-Inositol 4-phosphate <=> myo-Inositol. myo-Inositol 4-phosphate + H2O <=> myo-Inositol + Orthophosphate (R01186, EC 3.1.3.25). Catalysed by myo-inositol-1(or 4)-monophosphatase: MRET_2910.
D-myo-Inositol 1,4,5-trisphosphate <=> 1D-myo-Inositol 1,4,5,6-tetrakisphosphate. ATP + D-myo-Inositol 1,4,5-trisphosphate <=> ADP + 1D-myo-Inositol 1,4,5,6-tetrakisphosphate (R05800, EC 2.7.1.151). Catalysed by inositol-polyphosphate multikinase: MRET_1034.
1D-myo-Inositol 1,4,5,6-tetrakisphosphate <=> 1D-myo-Inositol 1,3,4,5,6-pentakisphosphate. ATP + 1D-myo-Inositol 1,4,5,6-tetrakisphosphate <=> ADP + 1D-myo-Inositol 1,3,4,5,6-pentakisphosphate (R05801, EC 2.7.1.151). Catalysed by inositol-polyphosphate multikinase: MRET_1034.
Glycerone <=> Glycerol. Glycerol + NADP+ <=> Glycerone + NADPH + H+ (R01039, EC 1.1.1.156). Catalysed by glycerol 2-dehydrogenase (NADP+): MRET_3483, MRET_3484, MRET_3485.
4-Aminobutyraldehyde <=> 4-Aminobutanoate. 4-Aminobutyraldehyde + NADP+ + H2O <=> 4-Aminobutanoate + NADPH + H+ (R01986, EC 1.2.1.3). Catalysed by aldehyde dehydrogenase (NAD+): MRET_3625.
4-Aminobutyraldehyde <=> 4-Aminobutanoate. 4-Aminobutyraldehyde + NAD+ + H2O <=> 4-Aminobutanoate + NADH + H+ (R02549, EC 1.2.1.3). Catalysed by aldehyde dehydrogenase (NAD+): MRET_3625.
5-Hydroxy-L-tryptophan <=> 5-Hydroxyindolepyruvate. 5-Hydroxy-L-tryptophan + 2-Oxoglutarate <=> 5-Hydroxyindolepyruvate + L-Glutamate (R02700, EC 2.6.1.27). Catalysed by tryptophan aminotransferase: MRET_0487.
3,4-Dihydroxymandelaldehyde <=> 3,4-Dihydroxyphenylethyleneglycol. 3,4-Dihydroxyphenylethyleneglycol + NAD+ <=> 3,4-Dihydroxymandelaldehyde + NADH + H+ (R04880, EC 1.1.1.1). Catalysed by S-(hydroxymethyl)glutathione dehydrogenase / alcohol dehydrogenase: MRET_1278.
L-Glutamate 5-semialdehyde <=> L-Glutamate. L-Glutamate 5-semialdehyde + NAD+ + H2O <=> L-Glutamate + NADH + H+ (R00245, EC 1.2.1.88). Catalysed by 1-pyrroline-5-carboxylate dehydrogenase: MRET_4089.
3'-Phosphoadenylyl sulfate <=> Adenylyl sulfate. 3'-Phosphoadenylyl sulfate + H2O <=> Adenylyl sulfate + Orthophosphate (R00508, EC 3.1.3.7). Catalysed by 3'(2'), 5'-bisphosphate nucleotidase: MRET_1846.
UDP-alpha-D-galactose <=> alpha-D-Galactosyl-(1->3)-1D-myo-inositol. UDP-alpha-D-galactose + myo-Inositol <=> UDP + alpha-D-Galactosyl-(1->3)-1D-myo-inositol (R01192, EC 2.4.1.123). Catalysed by inositol 3-alpha-galactosyltransferase: MRET_0922.
1-Alkyl-2-acylglycerol <=> 1-Alkyl-2-acylglycerophosphoethanolamine. CDP-ethanolamine + 1-Alkyl-2-acylglycerol <=> CMP + 1-Alkyl-2-acylglycerophosphoethanolamine (R06364, EC 2.7.8.1). Catalysed by ethanolaminephosphotransferase: MRET_0494.
sn-Glycerol 3-phosphate <=> Glycerone phosphate. sn-Glycerol 3-phosphate + NAD+ <=> Glycerone phosphate + NADH + H+ (R00842, EC 1.1.1.8). Catalysed by glycerol-3-phosphate dehydrogenase (NAD+): MRET_3334.
sn-Glycerol 3-phosphate <=> Glycerone phosphate. sn-Glycerol 3-phosphate + FAD <=> Glycerone phosphate + FADH2 (R00848, EC 1.1.5.3). Catalysed by glycerol-3-phosphate dehydrogenase: MRET_1359.
2-Acetyl-1-alkyl-sn-glycero-3-phosphocholine <=> 1-Organyl-2-lyso-sn-glycero-3-phosphocholine. Acetyl-CoA + 1-Organyl-2-lyso-sn-glycero-3-phosphocholine <=> CoA + 2-Acetyl-1-alkyl-sn-glycero-3-phosphocholine (R03437, EC 2.3.1.67). Catalysed by lysophospholipid acyltransferase: MRET_3941.
1-Organyl-2-lyso-sn-glycero-3-phosphocholine <=> 1-Radyl-2-acyl-sn-glycero-3-phosphocholine. 1-Radyl-2-acyl-sn-glycero-3-phosphocholine + H2O <=> 1-Organyl-2-lyso-sn-glycero-3-phosphocholine + Carboxylate (R07387, EC 3.1.1.4). Catalysed by cytosolic phospholipase A2: MRET_3847.
2-Acetyl-1-alkyl-sn-glycero-3-phosphocholine <=> 1-Organyl-2-lyso-sn-glycero-3-phosphocholine. 2-Acetyl-1-alkyl-sn-glycero-3-phosphocholine + H2O <=> 1-Organyl-2-lyso-sn-glycero-3-phosphocholine + Acetate (R04452, EC 3.1.1.47). Catalysed by platelet-activating factor acetylhydrolase: MRET_2070; platelet-activating factor acetylhydrolase IB subunit alpha: MRET_3498.
1,2-Diacyl-sn-glycerol <=> Triacylglycerol. Phospholipid + 1,2-Diacyl-sn-glycerol <=> Lysophospholipid + Triacylglycerol (R05333, EC 2.3.1.158). Catalysed by phospholipid:diacylglycerol acyltransferase: MRET_2127.
1,2-Diacyl-sn-glycerol <=> Phosphatidate. CTP + 1,2-Diacyl-sn-glycerol <=> CDP + Phosphatidate (R09944, EC 2.7.1.174). Catalysed by diacylglycerol kinase (CTP): MRET_2866.
cis-4-Hydroxy-D-proline <=> 1-Pyrroline-4-hydroxy-2-carboxylate. cis-4-Hydroxy-D-proline + Oxygen <=> 1-Pyrroline-4-hydroxy-2-carboxylate + Hydrogen peroxide (R04221, EC 1.4.3.3). Catalysed by D-amino-acid oxidase: MRET_0856.
Phytic acid <=> 1-Diphosinositol pentakisphosphate. ATP + Phytic acid <=> ADP + 1-Diphosinositol pentakisphosphate (R05799, EC 2.7.4.24). Catalysed by inositol-hexakisphosphate/diphosphoinositol-pentakisphosphate 1-kinase: MRET_3592.
1-Diphosinositol pentakisphosphate <=> 1D-myo-Inositol 1,5-bis(diphosphate) 2,3,4,6-tetrakisphosphate. ATP + 1-Diphosinositol pentakisphosphate <=> ADP + 1D-myo-Inositol 1,5-bis(diphosphate) 2,3,4,6-tetrakisphosphate (R10548, EC 2.7.4.21). Catalysed by inositol-hexakisphosphate 5-kinase: MRET_2702.
Phytic acid <=> 5-PP-InsP5. ATP + Phytic acid <=> ADP + 5-PP-InsP5 (R09087, EC 2.7.4.21). Catalysed by inositol-hexakisphosphate 5-kinase: MRET_2702.
5-PP-InsP5 <=> 1D-myo-Inositol 1,5-bis(diphosphate) 2,3,4,6-tetrakisphosphate. ATP + 5-PP-InsP5 <=> ADP + 1D-myo-Inositol 1,5-bis(diphosphate) 2,3,4,6-tetrakisphosphate (R08964, EC 2.7.4.24). Catalysed by inositol-hexakisphosphate/diphosphoinositol-pentakisphosphate 1-kinase: MRET_3592.
1-Acylglycerol <=> 1,2-Diacyl-sn-glycerol. Acyl-CoA + 1-Acylglycerol <=> CoA + 1,2-Diacyl-sn-glycerol (R03755, EC 2.3.1.22). Catalysed by 2-acylglycerol O-acyltransferase 2: MRET_0496.
1-Acylglycerol <=> 1,2-Diacyl-sn-glycerol. 2,3-Dehydroacyl-CoA + 1-Acylglycerol <=> CoA + 1,2-Diacyl-sn-glycerol (R03756, EC 2.3.1.22). Catalysed by 2-acylglycerol O-acyltransferase 2: MRET_0496.
Phosphatidylethanolamine <=> Phosphatidate. Phosphatidylethanolamine + H2O <=> Ethanolamine + Phosphatidate (R02051, EC 3.1.4.4). Catalysed by phospholipase D1/2: MRET_0982.
CDP-diacylglycerol <=> Phosphatidylglycerophosphate. CDP-diacylglycerol + sn-Glycerol 3-phosphate <=> CMP + Phosphatidylglycerophosphate (R01801, EC 2.7.8.5). Catalysed by CDP-diacylglycerol---glycerol-3-phosphate 3-phosphatidyltransferase: MRET_0538.
CDP-diacylglycerol + Phosphatidylglycerol <=> Cardiolipin. Phosphatidylglycerol + CDP-diacylglycerol <=> Cardiolipin + CMP (R02030, EC 2.7.8.41). Catalysed by cardiolipin synthase (CMP-forming): MRET_4223.
D-Glucose 6-phosphate <=> D-Glucose. ATP + D-Glucose <=> ADP + D-Glucose 6-phosphate (R00299, EC 2.7.1.1). Catalysed by hexokinase: MRET_2854.
D-Glucose 6-phosphate <=> D-Fructose 6-phosphate (R00771, EC 5.3.1.9). Catalysed by glucose-6-phosphate isomerase: MRET_2338.
D-Glucose 6-phosphate <=> 1D-myo-Inositol 3-phosphate (R07324, EC 5.5.1.4). Catalysed by myo-inositol-1-phosphate synthase: MRET_3398.
D-Ornithine <=> 5-Amino-2-oxopentanoic acid. D-Ornithine + H2O + Oxygen <=> 5-Amino-2-oxopentanoic acid + Ammonia + Hydrogen peroxide (R02457, EC 1.4.3.3). Catalysed by D-amino-acid oxidase: MRET_0856.
Glutathione <=> Cys-Gly. Glutathione + H2O <=> Cys-Gly + L-Glutamate (R00494, EC 3.4.19.13). Catalysed by gamma-glutamyltranspeptidase / glutathione hydrolase: MRET_2277.
Cys-Gly <=> Glycine + L-Cysteine. Cys-Gly + H2O <=> L-Cysteine + Glycine (R00899, EC 3.4.11.1, 3.4.13.-). Catalysed by cytosol aminopeptidase: MRET_4046; Cys-Gly metallodipeptidase DUG1: MRET_3267.
Glutathione <=> (5-L-Glutamyl)-L-amino acid. Glutathione + L-Amino acid <=> Cys-Gly + (5-L-Glutamyl)-L-amino acid (R01262, EC 2.3.2.2). Catalysed by gamma-glutamyltranspeptidase / glutathione hydrolase: MRET_2277.
Glutathione <=> R-S-Glutathione. RX + Glutathione <=> Halide + R-S-Glutathione (R03522, EC 2.5.1.18). Catalysed by glutathione S-transferase: MRET_3776, MRET_4069.
R-S-Glutathione <=> R-S-Cysteinylglycine. R-S-Glutathione + H2O <=> R-S-Cysteinylglycine + L-Glutamate (R03916, EC 2.3.2.2). Catalysed by gamma-glutamyltranspeptidase / glutathione hydrolase: MRET_2277.
R-S-Cysteinylglycine <=> S-Substituted L-cysteine. R-S-Cysteinylglycine + H2O <=> S-Substituted L-cysteine + Glycine (R04951, EC 3.4.11.1, 3.4.13.-). Catalysed by cytosol aminopeptidase: MRET_4046; Cys-Gly metallodipeptidase DUG1: MRET_3267.
Glutathione disulfide <=> Glutathione. 2 Glutathione + NADP+ <=> Glutathione disulfide + NADPH + H+ (R00115, EC 1.8.1.7). Catalysed by glutathione reductase (NADPH): MRET_3023.
Glutathione <=> 5-Oxoproline + Cys-Gly. Glutathione <=> Cys-Gly + 5-Oxoproline (R11861, EC 4.3.2.7). Catalysed by glutathione-specific gamma-glutamylcyclotransferase: MRET_4076.
Glutathione disulfide <=> Glutathione. 2 Glutathione + ROOH <=> Glutathione disulfide + H2O + ROH (R12578, EC 1.11.1.27). Catalysed by glutaredoxin/glutathione-dependent peroxiredoxin: MRET_2558.
Dolichyl diphosphate <=> Dolichyl phosphate. Dolichyl diphosphate + H2O <=> Dolichyl phosphate + Orthophosphate (R01004, EC 3.6.1.43). Catalysed by dolichyldiphosphatase: MRET_3269.
Peptide <=> L-Proline. Peptide + H2O <=> L-Proline + Peptide (R00135, EC 3.4.11.5). Catalysed by proline iminopeptidase: MRET_3411; cytosol aminopeptidase: MRET_4046.
